NAD metabolism in Acinetobacter radioresistens TG02010
Subsystem of AGORA2 Acinetobacter radioresistens TG02010, a genome-scale metabolic model of Acinetobacter radioresistens TG02010, version 2.01. It holds 21 reactions and 27 genes.

1. L-aspartate oxidase (ASPO1), EC 1.4.3.16
   L-aspartate + H2O + O2 -> Hydrogen peroxide + Ammonium + Oxaloacetate  (cytosol)
   Genes: B802_RS0105580 or WP_005027013.1

2. L-aspartate oxidase (ASPO2), EC 1.4.3.16
   L-aspartate + NAD+ -> 2 H+ + Iminoaspartate + NADH  (cytosol)
   Genes: WP_005026424.1

3. quinolinate synthase (QULNS), EC 4.1.99.-
   Dihydroxyacetone phosphate + Iminoaspartate -> 2 H2O + phosphate + quinolinate(2-)  (cytosol)
   Genes: 1221310.3.2360.peg

4. Nicotinate-Nucleotide Diphosphorylase (Carboxylating) (NNDPR), EC 2.4.2.19
   2 H+ + 5-Phospho-alpha-D-ribose 1-diphosphate + quinolinate(2-) -> CO2 + Nicotinate D-ribonucleotide + Diphosphate  (cytosol)
   Genes: 1221310.3.2039.peg

5. Nicotinate-Nucleotide Adenylyltransferase (NNATr), EC 2.7.7.1, 2.7.7.18
   ATP + H+ + Nicotinate D-ribonucleotide -> Deamino-NAD+ + Diphosphate  (cytosol)
   Genes: 1221310.3.1075_6.peg

6. NAD synthase (nh3) (NADS1), EC 6.3.1.5, 6.3.5.1
   ATP + Deamino-NAD+ + Ammonium -> AMP + H+ + NAD+ + Diphosphate  (cytosol)
   Genes: 1221310.3.1525.peg

7. NAD Synthase (Glutamine-Hydrolysing) (NADS2), EC 6.3.5.1
   ATP + Deamino-NAD+ + L-glutamine + H2O -> AMP + L-glutamate + H+ + NAD+ + Diphosphate  (cytosol)
   Genes: B802_RS0107810 or WP_017400846.1

8. Nicotinate-nucleotide dimethylbenzimidazole phosphoribosyltransferase (NNDMBRT), EC 2.4.2.21
   5,6-Dimethylbenzimidazole + Nicotinate D-ribonucleotide -> N1-(5-Phospho-alpha-D-ribosyl)-5,6-dimethylbenzimidazole + H+ + Nicotinate  (cytosol)
   Genes: B802_RS0113685 or WP_005026032.1

9. NAPRTase (NAPRT), EC 2.4.2.11
   H+ + Nicotinate + 5-Phospho-alpha-D-ribose 1-diphosphate -> Nicotinate D-ribonucleotide + Diphosphate  (cytosol)
   Genes: B802_RS0100800 or WP_005023987.1

10. nucleotide phosphatase (NP1_r), EC 2.4.2.1
   H+ + Nicotinate + alpha-D-Ribose 1-phosphate <-> Nicotinate D-ribonucleoside + phosphate  (cytosol)
   Genes: B802_RS0112175

11. L-aspartate oxidase (ASPO5), EC 1.4.3.16
   L-aspartate + Fumarate -> H+ + Iminoaspartate + Succinate  (cytosol)

12. L-aspartate oxidase (ASPO6), EC 1.4.3.16
   L-aspartate + O2 -> Hydrogen peroxide + H+ + Iminoaspartate  (cytosol)
   Genes: 1221310.3.1091.peg

13. L-aspartate:nad[c]P+ oxidoreductase (deaminating) (L_ASPR), EC 1.4.1.21
   L-aspartate + NADP+ -> 2 H+ + Iminoaspartate + NADPH  (cytosol)
   Genes: WP_005026424.1

14. NAD Kinase (NADK), EC 2.7.1.23
   ATP + NAD+ -> ADP + H+ + NADP+  (cytosol)
   Genes: B802_RS0108660

15. NAD kinase (dTTP) (NADK2), EC 2.7.1.23
   dTTP + NAD+ -> dTDP + H+ + NADP+  (cytosol)
   Genes: B802_RS0108660

16. NADP phosphatase (NADPPPS), EC 3.1.3.-, 3.1.3.1, 3.1.3.2
   H2O + NADP+ -> NAD+ + phosphate  (cytosol)
   Genes: WP_005027541.1

17. nicotinamide-nucleotide adenylyltransferase (NMNAT), EC 2.7.7.1, 2.7.7.18
   ATP + H+ + NMN -> NAD+ + Diphosphate  (cytosol)
   Genes: B802_RS0105500 or DOM24_RS09440 [WP_005019331.1]

18. NMN phosphatase (NMNPH), EC 3.1.3.2
   ADP + H+ + NMN -> ATP + N-Ribosylnicotinamide  (cytosol)
   Genes: B802_RS0110610

19. Purine-Nucleoside Phosphorylase (PNP), EC 2.4.2.-, 2.4.2.1
   phosphate + N-Ribosylnicotinamide <-> H+ + Nicotinamide + alpha-D-Ribose 1-phosphate  (cytosol)
   Genes: B802_RS0112175

20. nicotinamidase (NNAM), EC 3.5.1.19
   H2O + Nicotinamide -> Nicotinate + Ammonium  (cytosol)
   Genes: WP_005023959.1 or B802_RS0111320

21. NAD(P) transhydrogenase (B-specific) (THD1), EC 1.6.1.1
   NAD+ + NADPH <-> NADH + NADP+  (cytosol)
   Genes: B802_RS0109225 or (B802_RS0103930 or B802_RS0103935) or (B802_RS0103940 or WP_005023470.1)